Pathway: Butanoate metabolism - Rhizobium sp. ACO-34A
KEGG pathway rhia00650
Organism: Rhizobium sp. ACO-34A (Prokaryotes > Bacteria > Alphaproteobacteria > Rhizobium)
Genes are placed on KEGG's reference pathway by orthology. The organism may not use every step.
Only part of this genome's gene assignments is listed here.
Class: Metabolism > Carbohydrate metabolism

[Reactions]
Acetyl-CoA <=> Acetoacetyl-CoA. 2 Acetyl-CoA <=> CoA + Acetoacetyl-CoA (R00238, EC 2.3.1.9). Catalysed by acetyl-CoA C-acetyltransferase: ACO34A_29325.
(S)-3-Hydroxy-3-methylglutaryl-CoA => Acetoacetate + Acetyl-CoA. (S)-3-Hydroxy-3-methylglutaryl-CoA <=> Acetyl-CoA + Acetoacetate (R01360, EC 4.1.3.4). Catalysed by hydroxymethylglutaryl-CoA lyase: ACO34A_19080.
Acetoacetate => Acetoacetyl-CoA. ATP + Acetoacetate + CoA <=> AMP + Diphosphate + Acetoacetyl-CoA (R01357, EC 6.2.1.16). Catalysed by acetoacetyl-CoA synthetase: ACO34A_04715.
Pyruvate => (S)-2-Acetolactate. (S)-2-Acetolactate + CO2 <=> 2 Pyruvate (R00226, EC 2.2.1.6). Catalysed by acetolactate synthase I/III small subunit: ACO34A_13455.
2-Hydroxyglutarate <=> 2-Hydroxyglutaryl-CoA. Acetyl-CoA + 2-Hydroxyglutarate <=> Acetate + 2-Hydroxyglutaryl-CoA (R04000, EC 2.8.3.12). Catalysed by glutaconate CoA-transferase, subunit B: ACO34A_24615.
